Pathway: Nitrogen metabolism - Leptotrichia sp. oral taxon 847
KEGG pathway lot00910
Organism: Leptotrichia sp. oral taxon 847 (Prokaryotes > Bacteria > Fusobacteriota > Leptotrichia)
The steps and any description are KEGG's general ones. This genome's genes are matched to them by orthology.
Only part of this genome's gene assignments is listed here.
Class: Metabolism > Energy metabolism

Reactions:
* Ammonia => L-Glutamine. ATP + L-Glutamate + Ammonia <=> ADP + Orthophosphate + L-Glutamine (R00253, EC 6.3.1.2). Catalysed by glutamine synthetase: AXF11_01830.
* L-Glutamate <=> Ammonia. L-Glutamate + NAD+ + H2O <=> 2-Oxoglutarate + Ammonia + NADH + H+ (R00243, EC 1.4.1.2). Catalysed by glutamate dehydrogenase: AXF11_07170.
* L-Glutamate <=> Ammonia. L-Glutamate + NADP+ + H2O <=> 2-Oxoglutarate + Ammonia + NADPH + H+ (R00248, EC 1.4.1.13). Catalysed by glutamate synthase (NADPH) large chain: AXF11_01825; glutamate synthase (NADPH) small chain: gltD (AXF11_01820).
* L-Glutamine => L-Glutamate. 2 L-Glutamate + NADP+ <=> L-Glutamine + 2-Oxoglutarate + NADPH + H+ (R00114, EC 1.4.1.13). Catalysed by glutamate synthase (NADPH) large chain: AXF11_01825; glutamate synthase (NADPH) small chain: gltD.
* Hydroxylamine => Ammonia. Ammonia + NAD+ + H2O <=> Hydroxylamine + NADH + H+ (R00143, EC 1.7.99.1). Catalysed by hydroxylamine reductase: AXF11_07705.
* 2-Nitropropane => Nitrite. Ethylnitronate + Oxygen + Reduced FMN <=> Acetaldehyde + Nitrite + FMN + H2O (R00025, EC 1.13.12.16). Catalysed by nitronate monooxygenase: AXF11_04200.
